Tyrosine metabolism in an organism or community that the file does not name
Subsystem of unknown_taxon_SEED_model (freiburgermsu/CommScores), a genome-scale metabolic model of an organism or community that the file does not name. It holds 12 reactions and 26 genes.
The model file names no subsystems; reactions are grouped by the subsystem or pathway that their identifiers have in BiGG, VMH, KEGG or MetaCyc, so a group may be only a fragment of its pathway.

- 2,4-Dihydroxyhept-2-enedioate → Pyruvate + 4-Oxobutanoate in the cytosol. rxn01203 (EC 4.1.2.-), encoded by PAr_S19_assembly.RAST.CDS.1917 or PAr_S19_assembly.RAST.CDS.1917_mRNA.
- O2 + Homogentisate → H+ + 4-Maleylacetoacetate in the cytosol. Homogentisate:oxygen 1,2-oxidoreductase (decyclizing) (EC 1.13.11.5), encoded by PAr_S19_assembly.RAST.CDS.875 or PAr_S19_assembly.RAST.CDS.875_mRNA.
- 4-Maleylacetoacetate ⇌ Fumarylacetoacetate in the cytosol. 4-Maleylacetoacetate cis-trans-isomerase (EC 5.2.1.2), encoded by PAr_S19_assembly.RAST.CDS.873.
- H+ + Fumarate + Acetoacetate ⇌ H2O + Fumarylacetoacetate in the cytosol. 4 fumarylacetoacetate fumarylhydrolase (EC 3.7.1.2), encoded by (PAr_S19_assembly.RAST.CDS.874 or PAr_S19_assembly.RAST.CDS.874_mRNA) and (PAr_S19_assembly.RAST.CDS.1478 or PAr_S19_assembly.RAST.CDS.1478_mRNA or PAr_S19_assembly.RAST.CDS.1885 or PAr_S19_assembly.RAST.CDS.1885_mRNA or PAr_S19_assembly.RAST.CDS.6166 or PAr_S19_assembly.RAST.CDS.6166_mRNA).
- O2 + Homoprotocatechuate → H+ + 5-Carboxymethyl-2-hydroxymuconic semialdehyde in the cytosol. 3,4-Dihydroxyphenylacetate:oxygen 2,3-oxidoreductase (decyclizing) (EC 1.13.11.15), encoded by PAr_S19_assembly.RAST.CDS.1921 or PAr_S19_assembly.RAST.CDS.1921_mRNA.
- H2O + NAD + 5-Carboxymethyl-2-hydroxymuconic semialdehyde → NADH + 2 H+ + 5-Carboxymethyl-2-hydroxymuconate in the cytosol. 5-carboxymethyl-2-hydroxymuconic-semialdehyde:NAD+ oxidoreductase (EC 1.1.1.312, 1.2.1.45, 1.2.1.60), encoded by PAr_S19_assembly.RAST.CDS.1922 or PAr_S19_assembly.RAST.CDS.1922_mRNA.
- 5-Carboxymethyl-2-hydroxymuconate ⇌ 5-Carboxy-2-oxohept-3-enedioate in the cytosol. 5 Carboxymethyl 2 hydroxymuconate delta2 delta4 2 oxo delta3 isomerase (EC 5.3.3.10), encoded by PAr_S19_assembly.RAST.CDS.1920 or PAr_S19_assembly.RAST.CDS.1920_mRNA.
- H+ + 5-Carboxy-2-oxohept-3-enedioate → CO2 + 2-Hydroxyhepta-2,4-dienedioate in the cytosol. 5-Oxopent-3-ene-1,2,5-tricarboxylate carboxy-lyase (EC 4.1.1.68), encoded by PAr_S19_assembly.RAST.CDS.1923 or (PAr_S19_assembly.RAST.CDS.1924 or PAr_S19_assembly.RAST.CDS.1924_mRNA).
- 2-Hydroxyhepta-2,4-dienedioate → 2-Oxohept-3-enedioate in the cytosol. rxn02885 (EC 5.3.2.M1, 5.3.3.-), encoded by PAr_S19_assembly.RAST.CDS.1923.
- H2O + O2 + Tyramine → NH3 + H2O2 + 4-Hydroxyphenylacetaldehyde in the cytosol. Tyramine:oxygen oxidoreductase(deaminating)(flavin-containing) (EC 1.4.3.21, 1.4.3.4, 1.4.3.6), encoded by PAr_S19_assembly.RAST.CDS.4725.
- 2,4-Dihydroxyhept-2-enedioate → H2O + 2-Oxohept-3-enedioate in the cytosol. rxn02883 (EC 4.2.1.-), encoded by PAr_S19_assembly.RAST.CDS.1918 or PAr_S19_assembly.RAST.CDS.1918_mRNA.
- O2 + 2 H+ + L-Tyrosine → H2O + L-Dopa in the cytosol. L-Tyrosine:oxygen oxidoreductase (EC 1.14.18.1), encoded by PAr_S19_assembly.RAST.CDS.3150.

Genes: PAr_S19_assembly.RAST.CDS.1923, PAr_S19_assembly.RAST.CDS.1917, PAr_S19_assembly.RAST.CDS.1917_mRNA, PAr_S19_assembly.RAST.CDS.875, PAr_S19_assembly.RAST.CDS.875_mRNA, PAr_S19_assembly.RAST.CDS.1920, PAr_S19_assembly.RAST.CDS.1920_mRNA, PAr_S19_assembly.RAST.CDS.1921, PAr_S19_assembly.RAST.CDS.1921_mRNA, PAr_S19_assembly.RAST.CDS.1922, PAr_S19_assembly.RAST.CDS.1922_mRNA, PAr_S19_assembly.RAST.CDS.4725, PAr_S19_assembly.RAST.CDS.874, PAr_S19_assembly.RAST.CDS.874_mRNA, PAr_S19_assembly.RAST.CDS.1478, PAr_S19_assembly.RAST.CDS.1478_mRNA, PAr_S19_assembly.RAST.CDS.1885, PAr_S19_assembly.RAST.CDS.1885_mRNA, PAr_S19_assembly.RAST.CDS.6166, PAr_S19_assembly.RAST.CDS.6166_mRNA, PAr_S19_assembly.RAST.CDS.1918, PAr_S19_assembly.RAST.CDS.1918_mRNA, PAr_S19_assembly.RAST.CDS.873, PAr_S19_assembly.RAST.CDS.1924, PAr_S19_assembly.RAST.CDS.1924_mRNA, PAr_S19_assembly.RAST.CDS.3150